A KEGG organism pathway
Organism: Microbacterium sp. SGAir0570 (Prokaryotes > Bacteria > Actinomycetota > Microbacterium)
Derived from the reference map by orthology, which does not show that the pathway is active here.

## Reactions
L-Tyrosine <=> 3-(4-Hydroxyphenyl)pyruvate. L-Tyrosine + 2-Oxoglutarate <=> 3-(4-Hydroxyphenyl)pyruvate + L-Glutamate (R00734, EC 2.6.1.1, 2.6.1.9). Catalysed by aspartate aminotransferase: C1N74_04230; histidinol-phosphate aminotransferase: C1N74_05215, C1N74_15235.
2-Hydroxy-5-carboxymethylmuconate semialdehyde <=> 5-Carboxymethyl-2-hydroxymuconate. 2-Hydroxy-5-carboxymethylmuconate semialdehyde + NAD+ + H2O <=> 5-Carboxymethyl-2-hydroxymuconate + NADH + H+ (R04418, EC 1.2.1.60). Catalysed by 5-carboxymethyl-2-hydroxymuconic-semialdehyde dehydrogenase: hpaE (C1N74_03230).
Tyramine => 4-Hydroxyphenylacetaldehyde. Tyramine + H2O + Oxygen <=> 4-Hydroxyphenylacetaldehyde + Ammonia + Hydrogen peroxide (R02382, EC 1.4.3.21). Catalysed by primary-amine oxidase: C1N74_01705.
4-Hydroxyphenylacetaldehyde => 4-Hydroxyphenylethanol. 4-Hydroxyphenylethanol + NAD+ <=> 4-Hydroxyphenylacetaldehyde + NADH + H+ (R04304, EC 1.1.1.90). Catalysed by aryl-alcohol dehydrogenase: C1N74_11280.
2-Hydroxyhepta-2,4-dienedioate => 2,4-Dihydroxyhept-2-enedioate. 2-Hydroxyhepta-2,4-dienedioate + H2O <=> 2,4-Dihydroxyhept-2-enedioate (R06897, EC 4.2.1.-). Catalysed by 2-oxo-hept-3-ene-1,7-dioate hydratase: C1N74_03220.
2,4-Dihydroxyhept-2-enedioate => Succinate semialdehyde. Succinate semialdehyde + Pyruvate <=> 2,4-Dihydroxyhept-2-enedioate (R01647, EC 4.1.2.52). Catalysed by 4-hydroxy-2-oxoheptanedioate aldolase: C1N74_03215.
Succinate semialdehyde => Succinate. Succinate semialdehyde + NAD+ + H2O <=> Succinate + NADH + H+ (R00713, EC 1.2.1.16). Catalysed by succinate-semialdehyde dehydrogenase / glutarate-semialdehyde dehydrogenase: C1N74_04305, C1N74_04310.
Succinate semialdehyde => Succinate. Succinate semialdehyde + NADP+ + H2O <=> Succinate + NADPH + H+ (R00714, EC 1.2.1.16, 1.2.1.79). Catalysed by succinate-semialdehyde dehydrogenase / glutarate-semialdehyde dehydrogenase: C1N74_04305, C1N74_04310.
2-Oxohept-3-enedioate => 2,4-Dihydroxyhept-2-enedioate. 2-Oxohept-3-enedioate + H2O <=> 2,4-Dihydroxyhept-2-enedioate (R04132, EC 4.2.1.-). Catalysed by 2-oxo-hept-3-ene-1,7-dioate hydratase: C1N74_03220.
Dopamine => 3,4-Dihydroxyphenylacetaldehyde. Dopamine + H2O + Oxygen <=> 3,4-Dihydroxyphenylacetaldehyde + Ammonia + Hydrogen peroxide (R04300, EC 1.4.3.21). Catalysed by primary-amine oxidase: C1N74_01705.
3,4-Dihydroxyphenylethyleneglycol <=> 3,4-Dihydroxymandelaldehyde. 3,4-Dihydroxyphenylethyleneglycol + NAD+ <=> 3,4-Dihydroxymandelaldehyde + NADH + H+ (R04880, EC 1.1.1.1). Catalysed by acetaldehyde dehydrogenase / alcohol dehydrogenase: C1N74_05645; alcohol dehydrogenase, propanol-preferring: C1N74_09095.

The pathway described above: Tyrosine metabolism - Microbacterium sp. SGAir0570
KEGG pathway mics00350
Class: Metabolism > Amino acid metabolism
